zalophi_protein (tomstoten/bionetwork_project): Thiamine metabolism
Organism: an organism or community that the file does not name
3 reactions and 4 genes.
The model file names no subsystems; reactions are grouped by the subsystem or pathway that their identifiers have in BiGG, VMH, KEGG or MetaCyc, so a group may be only a fragment of its pathway.
The model names genes by KEGG entries, such as mcan:MCAN360_0231. These are probably homologs, not this organism's own genes.

1. Thiamin Diphosphate Phosphohydrolase, EC 3.6.1.15
   TPP + H2O <=> Phosphate + H+ + Thiamine phosphate  (cytosol)
   Genes: mcan:MCAN360_0231 or psuu:Psuf_007680

2. Rxnqt-4191.D, EC 3.1.3.-, 3.1.3.100, 3.1.3.2
   Thiamine phosphate + H2O => Thiamin + Phosphate + H+  (cytosol)
   Genes: mcan:MCAN360_0231 or psuu:Psuf_007680

3. ATP:thiamine phosphotransferase, EC 2.7.1.89
   ADP + Thiamine phosphate => ATP + Thiamin  (cytosol)
   Genes: mcac:MCCP01_0997 or mclo:DK849_02385